RNA polymerase - Alteromonas macleodii ATCC 27126
KEGG pathway amac03020
Organism: Alteromonas macleodii ATCC 27126 (Prokaryotes > Bacteria > other Gammaproteobacteria > Alteromonas)
Derived from the reference map by orthology, which does not show that the pathway is active here.
Class: Genetic Information Processing > Transcription

Genes:
  rpoB (MASE_17540): DNA-directed RNA polymerase subunit beta [K03043; EC 2.7.7.6]
  MASE_17535: DNA-directed RNA polymerase subunit beta' [K03046; EC 2.7.7.6]
  MASE_16805: DNA-directed RNA polymerase subunit alpha [K03040; EC 2.7.7.6]
  rpoZ (MASE_00510): DNA-directed RNA polymerase subunit omega [K03060; EC 2.7.7.6]
